A KEGG organism pathway
Organism: Burkholderia pyrrocinia (Prokaryotes > Bacteria > Betaproteobacteria > Burkholderia) (part 1 of 3)
Derived from the reference map by orthology, which does not show that the pathway is active here.

[Reaction sequence 1]
Step 1: beta-D-Glucose 6-phosphate <=> D-Glucono-1,5-lactone 6-phosphate. beta-D-Glucose 6-phosphate + NADP+ <=> D-Glucono-1,5-lactone 6-phosphate + NADPH + H+ (R02736, EC 1.1.1.363, 1.1.1.49). Catalysed by glucose-6-phosphate 1-dehydrogenase: ABD05_10395, ABD05_22700. Alternatively: beta-D-Glucose 6-phosphate + NAD+ <=> D-Glucono-1,5-lactone 6-phosphate + NADH + H+ (R10907, EC 1.1.1.363). Catalysed by glucose-6-phosphate 1-dehydrogenase: ABD05_10395, ABD05_22700.
Step 2: D-Glucono-1,5-lactone 6-phosphate <=> 6-Phospho-D-gluconate. D-Glucono-1,5-lactone 6-phosphate + H2O <=> 6-Phospho-D-gluconate (R02035, EC 3.1.1.31). Catalysed by 6-phosphogluconolactonase: ABD05_10390; 6-phosphogluconolactonase: ABD05_00880, ABD05_01655.
Step 3: 6-Phospho-D-gluconate <=> D-Ribulose 5-phosphate. 6-Phospho-D-gluconate + NADP+ <=> D-Ribulose 5-phosphate + CO2 + NADPH + H+ (R01528, EC 1.1.1.44). Catalysed by 6-phosphogluconate dehydrogenase: ABD05_17095. Alternatively: 6-Phospho-D-gluconate + NAD+ <=> D-Ribulose 5-phosphate + CO2 + NADH + H+ (R10221, EC 1.1.1.343). Catalysed by 6-phosphogluconate dehydrogenase: ABD05_17095.
Step 4: D-Ribulose 5-phosphate <=> D-Xylulose 5-phosphate (R01529, EC 5.1.3.1). Catalysed by ribulose-phosphate 3-epimerase: ABD05_08255.
Step 5: From the product of step 3: D-Ribulose 5-phosphate <=> D-Ribose 5-phosphate. D-Ribose 5-phosphate <=> D-Ribulose 5-phosphate (R01056, EC 5.3.1.6). Catalysed by ribose 5-phosphate isomerase A: ABD05_13565.
Step 6: D-Ribose 5-phosphate + D-Xylulose 5-phosphate <=> Sedoheptulose 7-phosphate + D-Glyceraldehyde 3-phosphate. Sedoheptulose 7-phosphate + D-Glyceraldehyde 3-phosphate <=> D-Ribose 5-phosphate + D-Xylulose 5-phosphate (R01641, EC 2.2.1.1). Catalysed by transketolase: ABD05_08770, ABD05_20930, ABD05_24870, ABD05_24875.
Step 7: Sedoheptulose 7-phosphate + D-Glyceraldehyde 3-phosphate <=> D-Erythrose 4-phosphate + D-Fructose 6-phosphate (R08575, EC 2.2.1.2). Catalysed by transaldolase: ABD05_01720.
Step 8: D-Erythrose 4-phosphate + D-Xylulose 5-phosphate <=> D-Fructose 6-phosphate + D-Glyceraldehyde 3-phosphate. D-Fructose 6-phosphate + D-Glyceraldehyde 3-phosphate <=> D-Erythrose 4-phosphate + D-Xylulose 5-phosphate (R01067, EC 2.2.1.1). Catalysed by transketolase: ABD05_08770, ABD05_20930, ABD05_24870, ABD05_24875.
Step 9: D-Fructose 6-phosphate <=> alpha-D-Glucose 6-phosphate. alpha-D-Glucose 6-phosphate <=> D-Fructose 6-phosphate (R13199, EC 5.3.1.9). Catalysed by glucose-6-phosphate isomerase: ABD05_15780.
Step 10: alpha-D-Glucose 6-phosphate <=> beta-D-Glucose 6-phosphate (R02739, EC 5.3.1.9). Catalysed by glucose-6-phosphate isomerase: ABD05_15780.

[Reaction sequence 2]
Step 1: Benzoate <=> (1R,6S)-1,6-Dihydroxycyclohexa-2,4-diene-1-carboxylate. Benzoate + NADH + H+ + Oxygen <=> (1R,6S)-1,6-Dihydroxycyclohexa-2,4-diene-1-carboxylate + NAD+ (R05621, EC 1.14.12.10). Catalysed by benzoate/toluate 1,2-dioxygenase subunit alpha: ABD05_32055; benzoate/toluate 1,2-dioxygenase subunit beta: ABD05_32060; benzoate/toluate 1,2-dioxygenase reductase component: ABD05_32065.
Step 2: (1R,6S)-1,6-Dihydroxycyclohexa-2,4-diene-1-carboxylate <=> Catechol. (1R,6S)-1,6-Dihydroxycyclohexa-2,4-diene-1-carboxylate + NAD+ <=> Catechol + NADH + CO2 + H+ (R00813, EC 1.3.1.25). Catalysed by dihydroxycyclohexadiene carboxylate dehydrogenase: benD (ABD05_32070).
Step 3: New starting compound: Toluate <=> cis-1,2-Dihydroxy-4-methylcyclohexa-3,5-diene-1-carboxylate. Toluate + Oxygen + NADH + H+ <=> cis-1,2-Dihydroxy-4-methylcyclohexa-3,5-diene-1-carboxylate + NAD+ (R05290, EC 1.14.12.-). Catalysed by benzoate/toluate 1,2-dioxygenase subunit alpha: ABD05_32055; benzoate/toluate 1,2-dioxygenase subunit beta: ABD05_32060; benzoate/toluate 1,2-dioxygenase reductase component: ABD05_32065.
Step 4: cis-1,2-Dihydroxy-4-methylcyclohexa-3,5-diene-1-carboxylate <=> 4-Methylcatechol. cis-1,2-Dihydroxy-4-methylcyclohexa-3,5-diene-1-carboxylate + NAD+ <=> 4-Methylcatechol + CO2 + NADH + H+ (R05292, EC 1.3.1.67). Catalysed by dihydroxycyclohexadiene carboxylate dehydrogenase: benD.
Step 5: New starting compound: o-Toluate <=> 1,2-Dihydroxy-6-methylcyclohexa-3,5-dienecarboxylate. o-Toluate + Oxygen + NADH + H+ <=> 1,2-Dihydroxy-6-methylcyclohexa-3,5-dienecarboxylate + NAD+ (R05428, EC 1.14.12.-). Catalysed by benzoate/toluate 1,2-dioxygenase subunit alpha: ABD05_32055; benzoate/toluate 1,2-dioxygenase subunit beta: ABD05_32060; benzoate/toluate 1,2-dioxygenase reductase component: ABD05_32065.
Step 6: 1,2-Dihydroxy-6-methylcyclohexa-3,5-dienecarboxylate <=> 2,3-Dihydroxytoluene. 1,2-Dihydroxy-6-methylcyclohexa-3,5-dienecarboxylate + NAD+ <=> 2,3-Dihydroxytoluene + NADH + CO2 + H+ (R05314, EC 1.3.1.68). Catalysed by dihydroxycyclohexadiene carboxylate dehydrogenase: benD.
Step 7: New starting compound: m-Methylbenzoate <=> 1,6-Dihydroxy-5-methylcyclohexa-2,4-dienecarboxylate. m-Methylbenzoate + NADH + Oxygen + H+ <=> 1,6-Dihydroxy-5-methylcyclohexa-2,4-dienecarboxylate + NAD+ (R05665, EC 1.14.12.-). Catalysed by benzoate/toluate 1,2-dioxygenase subunit alpha: ABD05_32055; benzoate/toluate 1,2-dioxygenase subunit beta: ABD05_32060; benzoate/toluate 1,2-dioxygenase reductase component: ABD05_32065.
Step 8: 1,6-Dihydroxy-5-methylcyclohexa-2,4-dienecarboxylate <=> 2,3-Dihydroxytoluene. 1,6-Dihydroxy-5-methylcyclohexa-2,4-dienecarboxylate + NAD+ <=> 2,3-Dihydroxytoluene + CO2 + NADH + H+ (R05309, EC 1.3.1.-). Catalysed by dihydroxycyclohexadiene carboxylate dehydrogenase: benD.

[Reaction sequence 3]
Step 1: Oxaloacetate + Propanoyl-CoA <=> 2-Methylcitrate. 2-Methylcitrate + CoA <=> Propanoyl-CoA + Oxaloacetate + H2O (R00931, EC 2.3.3.5). Catalysed by 2-methylcitrate synthase: ABD05_22195.
Step 2: 2-Methylcitrate <=> 2-Methyl-trans-aconitate. 2-Methylcitrate <=> 2-Methyl-trans-aconitate + H2O (R11263, EC 4.2.1.117). Catalysed by 2-methylcitrate dehydratase (2-methyl-trans-aconitate forming): ABD05_22200.
Step 3: 2-Methyl-trans-aconitate <=> (Z)-But-2-ene-1,2,3-tricarboxylate (R11264, EC 5.3.3.-). Catalysed by 2-methylaconitate isomerase: ABD05_22205.
  Alternative to steps 2-3: 2-Methylcitrate <=> (Z)-But-2-ene-1,2,3-tricarboxylate. 2-Methylcitrate <=> (Z)-But-2-ene-1,2,3-tricarboxylate + H2O (R04424, EC 4.2.1.79). Catalysed by 2-methylcitrate dehydratase: prpD (ABD05_16990), ABD05_32515.
Step 4: (Z)-But-2-ene-1,2,3-tricarboxylate <=> (2S,3R)-3-Hydroxybutane-1,2,3-tricarboxylate. (2S,3R)-3-Hydroxybutane-1,2,3-tricarboxylate <=> (Z)-But-2-ene-1,2,3-tricarboxylate + H2O (R04425, EC 4.2.1.99). Catalysed by aconitate hydratase 2 / 2-methylisocitrate dehydratase: ABD05_26465; aconitate hydratase A / 2-methylisocitrate dehydratase: acnA (ABD05_16995).
Step 5: (2S,3R)-3-Hydroxybutane-1,2,3-tricarboxylate <=> Succinate. (2S,3R)-3-Hydroxybutane-1,2,3-tricarboxylate <=> Pyruvate + Succinate (R00409, EC 4.1.3.30). Catalysed by isocitrate/methylisocitrate lyase: ABD05_00140, ABD05_24105; methylisocitrate lyase: prpB (ABD05_22190).
Step 6: Succinate <=> Fumarate. Quinone + Succinate <=> Hydroquinone + Fumarate (R02164, EC 1.3.5.1). Catalysed by succinate dehydrogenase flavoprotein subunit: ABD05_16955; succinate dehydrogenase iron-sulfur subunit: sdhB (ABD05_16950); succinate dehydrogenase cytochrome b subunit: ABD05_16965; succinate dehydrogenase membrane anchor subunit: ABD05_16960.
Step 7: Fumarate <=> (S)-Malate. (S)-Malate <=> Fumarate + H2O (R01082, EC 4.2.1.2). Catalysed by fumarate hydratase, class I: ABD05_00980; fumarate hydratase, class II: ABD05_11060.
Step 8: (S)-Malate <=> Oxaloacetate. (S)-Malate + NAD+ <=> Oxaloacetate + NADH + H+ (R00342, EC 1.1.1.37). Catalysed by malate dehydrogenase: ABD05_16975. Alternatively: (S)-Malate + Quinone <=> Oxaloacetate + Hydroquinone (R00361, EC 1.1.5.4). Catalysed by malate dehydrogenase (quinone): ABD05_20360.

[Reaction sequence 4]
Step 1: 3,4-Dihydroxyphenylacetate <=> 2-Hydroxy-5-carboxymethylmuconate semialdehyde. 3,4-Dihydroxyphenylacetate + Oxygen <=> 2-Hydroxy-5-carboxymethylmuconate semialdehyde (R03303, EC 1.13.11.15). Catalysed by 3,4-dihydroxyphenylacetate 2,3-dioxygenase: ABD05_29355.
Step 2: 2-Hydroxy-5-carboxymethylmuconate semialdehyde <=> 5-Carboxymethyl-2-hydroxymuconate. 2-Hydroxy-5-carboxymethylmuconate semialdehyde + NAD+ + H2O <=> 5-Carboxymethyl-2-hydroxymuconate + NADH + H+ (R04418, EC 1.2.1.60). Catalysed by 5-carboxymethyl-2-hydroxymuconic-semialdehyde dehydrogenase: ABD05_29360.
Step 3: 5-Carboxymethyl-2-hydroxymuconate <=> 5-Carboxy-2-oxohept-3-enedioate (R04379, EC 5.3.3.10). Catalysed by 5-carboxymethyl-2-hydroxymuconate isomerase: ABD05_29350.
Step 4: 5-Carboxy-2-oxohept-3-enedioate <=> 2-Hydroxyhepta-2,4-dienedioate. 5-Carboxy-2-oxohept-3-enedioate <=> 2-Hydroxyhepta-2,4-dienedioate + CO2 (R04380, EC 4.1.1.68). Catalysed by 5-oxopent-3-ene-1,2,5-tricarboxylate decarboxylase / 2-hydroxyhepta-2,4-diene-1,7-dioate isomerase: ABD05_29365, ABD05_29370.
Step 5: 2-Hydroxyhepta-2,4-dienedioate <=> 2-Oxohept-3-enedioate. 2-Oxohept-3-enedioate <=> 2-Hydroxyhepta-2,4-dienedioate (R04134, EC 5.3.3.-). Catalysed by 5-oxopent-3-ene-1,2,5-tricarboxylate decarboxylase / 2-hydroxyhepta-2,4-diene-1,7-dioate isomerase: ABD05_29365, ABD05_29370.

[Reaction sequence 5]
Step 1: beta-D-Glucose 6-phosphate <=> D-Glucono-1,5-lactone 6-phosphate. Reaction R02736 (ABD05_10395, ABD05_22700), as in step 1 of reaction sequence 1.
Step 2: D-Glucono-1,5-lactone 6-phosphate <=> 6-Phospho-D-gluconate. Reaction R02035 (ABD05_10390, ABD05_00880, ABD05_01655), as in step 2 of reaction sequence 1.
Step 3: 6-Phospho-D-gluconate <=> 2-Dehydro-3-deoxy-6-phospho-D-gluconate. 6-Phospho-D-gluconate <=> 2-Dehydro-3-deoxy-6-phospho-D-gluconate + H2O (R02036, EC 4.2.1.12). Catalysed by phosphogluconate dehydratase: ABD05_08870.
Step 4: 2-Dehydro-3-deoxy-6-phospho-D-gluconate <=> D-Glyceraldehyde 3-phosphate + Pyruvate (R05605, EC 4.1.2.14). Catalysed by 2-dehydro-3-deoxyphosphogluconate aldolase / (4S)-4-hydroxy-2-oxoglutarate aldolase: ABD05_08875.

[Reaction sequence 6]
Step 1: Sulfate <=> Adenylyl sulfate. ATP + Sulfate <=> Diphosphate + Adenylyl sulfate (R00529, EC 2.7.7.4). Catalysed by bifunctional enzyme CysN/CysC: ABD05_00860; sulfate adenylyltransferase subunit 1: ABD05_02405; sulfate adenylyltransferase subunit 2: ABD05_00855, ABD05_02410.
Step 2: Adenylyl sulfate <=> 3'-Phosphoadenylyl sulfate. ATP + Adenylyl sulfate <=> ADP + 3'-Phosphoadenylyl sulfate (R00509, EC 2.7.1.25). Catalysed by adenylylsulfate kinase: ABD05_00730, ABD05_26300; bifunctional enzyme CysN/CysC: ABD05_00860.
Step 3: 3'-Phosphoadenylyl sulfate <=> Sulfite. Thioredoxin + 3'-Phosphoadenylyl sulfate <=> Thioredoxin disulfide + Sulfite + Adenosine 3',5'-bisphosphate (R02021, EC 1.8.4.8). Catalysed by phosphoadenosine phosphosulfate reductase: ABD05_02415.
Step 4: Sulfite <=> Hydrogen sulfide. Hydrogen sulfide + 3 NADP+ + 3 H2O <=> Sulfite + 3 NADPH + 3 H+ (R00858, EC 1.8.1.2). Catalysed by sulfite reductase (NADPH) flavoprotein alpha-component: ABD05_27455; sulfite reductase (NADPH) hemoprotein beta-component: ABD05_02425, ABD05_27490.

[Reaction sequence 7]
Step 1: Catechol <=> cis,cis-Muconate. Catechol + Oxygen <=> cis,cis-Muconate (R00817, EC 1.13.11.1). Catalysed by catechol 1,2-dioxygenase: ABD05_17760, ABD05_32050.
Step 2: cis,cis-Muconate <=> (S)-5-Oxo-2,5-dihydrofuran-2-acetate (R06989, EC 5.5.1.1). Catalysed by muconate cycloisomerase: ABD05_17755, ABD05_32045.
Step 3: (S)-5-Oxo-2,5-dihydrofuran-2-acetate <=> 2-Oxo-2,3-dihydrofuran-5-acetate (R06990, EC 5.3.3.4). Catalysed by muconolactone D-isomerase: ABD05_17765.
Step 4: 2-Oxo-2,3-dihydrofuran-5-acetate <=> 3-Oxoadipate. 2-Oxo-2,3-dihydrofuran-5-acetate + H2O <=> 3-Oxoadipate (R02991, EC 3.1.1.24). Catalysed by 3-oxoadipate enol-lactonase: ABD05_21100.

[Reaction sequence 8]
Step 1: Anthranilate <=> Catechol. Anthranilate + Oxygen + NADH + H+ <=> Catechol + Ammonia + CO2 + NAD+ (R00823, EC 1.14.12.1). Catalysed by anthranilate 1,2-dioxygenase large subunit: ABD05_17740; anthranilate 1,2-dioxygenase small subunit: ABD05_17735; anthranilate 1,2-dioxygenase ferredoxin component: ABD05_17730; anthranilate 1,2-dioxygenase ferredoxin reductase component: ABD05_17725. Alternatively: Anthranilate + Oxygen + NADPH + H+ <=> Catechol + Ammonia + CO2 + NADP+ (R00825, EC 1.14.12.1). Catalysed by anthranilate 1,2-dioxygenase large subunit: ABD05_17740; anthranilate 1,2-dioxygenase small subunit: ABD05_17735; anthranilate 1,2-dioxygenase ferredoxin component: ABD05_17730; anthranilate 1,2-dioxygenase ferredoxin reductase component: ABD05_17725.

[Reaction sequence 9]
Step 1: Acetyl-CoA <=> Acetyl phosphate. Acetyl-CoA + Orthophosphate <=> CoA + Acetyl phosphate (R00230, EC 2.3.1.8). Catalysed by phosphate acetyltransferase: ABD05_25365.
Step 2: Acetyl phosphate <=> Acetate. ATP + Acetate <=> ADP + Acetyl phosphate (R00315, EC 2.7.2.1). Catalysed by acetate kinase: ABD05_25370.

[Reaction sequence 10 (genes listed for only part of it)]
Step 1: CO2 + D-Ribulose 1,5-bisphosphate <=> 3-Phospho-D-glycerate. Reaction R00024. No gene is listed for this step.
Step 2: 3-Phospho-D-glycerate <=> 3-Phospho-D-glyceroyl phosphate. ATP + 3-Phospho-D-glycerate <=> ADP + 3-Phospho-D-glyceroyl phosphate (R01512, EC 2.7.2.3). Catalysed by phosphoglycerate kinase: ABD05_03190.
Step 3: 3-Phospho-D-glyceroyl phosphate <=> D-Glyceraldehyde 3-phosphate. D-Glyceraldehyde 3-phosphate + Orthophosphate + NAD+ <=> 3-Phospho-D-glyceroyl phosphate + NADH + H+ (R01061, EC 1.2.1.12). Catalysed by glyceraldehyde 3-phosphate dehydrogenase (phosphorylating): gapA (ABD05_08775).
Step 4: D-Glyceraldehyde 3-phosphate <=> Glycerone phosphate (R01015, EC 5.3.1.1). Catalysed by triosephosphate isomerase (TIM): ABD05_01290.
Step 5: D-Glyceraldehyde 3-phosphate + Glycerone phosphate <=> D-Fructose 1,6-bisphosphate. D-Fructose 1,6-bisphosphate <=> Glycerone phosphate + D-Glyceraldehyde 3-phosphate (R01068, EC 4.1.2.13). Catalysed by fructose-bisphosphate aldolase, class II: ABD05_03180.
Step 6: D-Fructose 1,6-bisphosphate <=> D-Fructose 6-phosphate. D-Fructose 1,6-bisphosphate + H2O <=> D-Fructose 6-phosphate + Orthophosphate (R00762, EC 3.1.3.11). Catalysed by fructose-1,6-bisphosphatase I: ABD05_10670.
Step 7: D-Fructose 6-phosphate + D-Glyceraldehyde 3-phosphate <=> D-Erythrose 4-phosphate + D-Xylulose 5-phosphate. Reaction R01067 (ABD05_08770, ABD05_20930, ABD05_24870, ABD05_24875), as in step 8 of reaction sequence 1.
Step 8: D-Erythrose 4-phosphate + Glycerone phosphate <=> Sedoheptulose 1,7-bisphosphate. Sedoheptulose 1,7-bisphosphate <=> Glycerone phosphate + D-Erythrose 4-phosphate (R01829, EC 4.1.2.13). Catalysed by fructose-bisphosphate aldolase, class II: ABD05_03180.
Step 9: From the product of step 7: D-Erythrose 4-phosphate + D-Fructose 6-phosphate <=> Sedoheptulose 7-phosphate + D-Glyceraldehyde 3-phosphate. Reaction R08575 (ABD05_01720), as in step 7 of reaction sequence 1.
Step 10: From the product of step 8: Sedoheptulose 1,7-bisphosphate <=> Sedoheptulose 7-phosphate. Reaction R01845. No gene is listed for this step.
Step 11: Sedoheptulose 7-phosphate + D-Glyceraldehyde 3-phosphate <=> D-Ribose 5-phosphate + D-Xylulose 5-phosphate. Reaction R01641 (ABD05_08770, ABD05_20930, ABD05_24870, ABD05_24875), as in step 6 of reaction sequence 1.
Step 12: D-Ribose 5-phosphate <=> D-Ribulose 5-phosphate. Reaction R01056 (ABD05_13565), as in step 5 of reaction sequence 1.
Step 13: From the product of step 11: D-Xylulose 5-phosphate <=> D-Ribulose 5-phosphate. Reaction R01529 (ABD05_08255), as in step 4 of reaction sequence 1.
Step 14: D-Ribulose 5-phosphate <=> D-Ribulose 1,5-bisphosphate. Reaction R01523. No gene is listed for this step.

[Reaction sequence 11 (genes listed for only part of it)]
Step 1: Catechol <=> 2-Hydroxymuconate semialdehyde. Catechol + Oxygen <=> 2-Hydroxymuconate semialdehyde (R00816, EC 1.13.11.2). Catalysed by catechol 2,3-dioxygenase: ABD05_33435.
Step 2: 2-Hydroxymuconate semialdehyde <=> 2-Hydroxymuconate. Reaction R02762. No gene is listed for this step.
Step 3: 2-Hydroxymuconate <=> gamma-Oxalocrotonate (R03966, EC 5.3.2.6). Catalysed by 4-oxalocrotonate tautomerase: ABD05_17365, ABD05_18640, ABD05_24895, ABD05_26530.
Step 4: gamma-Oxalocrotonate <=> 2-Hydroxy-2,4-pentadienoate. Reaction R02602. No gene is listed for this step.
Step 5: 2-Hydroxy-2,4-pentadienoate <=> 4-Hydroxy-2-oxopentanoate. 2-Hydroxy-2,4-pentadienoate + H2O <=> 4-Hydroxy-2-oxopentanoate (R02601, EC 4.2.1.80). Catalysed by 2-oxopent-4-enoate/cis-2-oxohex-4-enoate hydratase: ABD05_27820.
Step 6: 4-Hydroxy-2-oxopentanoate <=> Pyruvate + Acetaldehyde. Acetaldehyde + Pyruvate <=> 4-Hydroxy-2-oxopentanoate (R00750, EC 4.1.3.39). Catalysed by 4-hydroxy-2-oxovalerate/4-hydroxy-2-oxohexanoate aldolase: ABD05_27810.
Step 7: Acetaldehyde <=> Acetyl-CoA. Acetaldehyde + CoA + NAD+ <=> Acetyl-CoA + NADH + H+ (R00228, EC 1.2.1.10). Catalysed by acetaldehyde/propanal dehydrogenase: ABD05_27815.
Step 8: New starting compound: 4-Methylcatechol <=> 2-Hydroxy-5-methyl-cis,cis-muconic semialdehyde. 4-Methylcatechol + Oxygen <=> 2-Hydroxy-5-methyl-cis,cis-muconic semialdehyde (R05295, EC 1.13.11.2). Catalysed by catechol 2,3-dioxygenase: ABD05_33435.
Step 9: 2-Hydroxy-5-methyl-cis,cis-muconic semialdehyde <=> 2-Hydroxy-5-methyl-cis,cis-muconate. Reaction R05353. No gene is listed for this step.
Step 10: 2-Hydroxy-5-methyl-cis,cis-muconate <=> 2-Oxo-5-methyl-cis-muconate (R05389, EC 5.3.2.6). Catalysed by 4-oxalocrotonate tautomerase: ABD05_17365, ABD05_18640, ABD05_24895, ABD05_26530.
Step 11: 2-Oxo-5-methyl-cis-muconate <=> 2-Hydroxy-cis-hex-2,4-dienoate. Reaction R05374. No gene is listed for this step.
Step 12: 2-Hydroxy-cis-hex-2,4-dienoate <=> 4-Hydroxy-2-oxohexanoic acid. 2-Hydroxy-cis-hex-2,4-dienoate + H2O <=> 4-Hydroxy-2-oxohexanoic acid (R05864, EC 4.2.1.132). Catalysed by 2-oxopent-4-enoate/cis-2-oxohex-4-enoate hydratase: ABD05_27820.
Step 13: 4-Hydroxy-2-oxohexanoic acid <=> Pyruvate + Propanal. Propanal + Pyruvate <=> 4-Hydroxy-2-oxohexanoic acid (R05298, EC 4.1.3.43). Catalysed by 4-hydroxy-2-oxovalerate/4-hydroxy-2-oxohexanoate aldolase: ABD05_27810.
Step 14: Propanal <=> Propanoyl-CoA. Propanal + NAD+ + CoA <=> Propanoyl-CoA + NADH + H+ (R09097, EC 1.2.1.87). Catalysed by acetaldehyde/propanal dehydrogenase: ABD05_27815.

[Reaction sequence 12 (genes listed for only part of it)]
Step 1: Acetyl-CoA <=> Pyruvate. Reaction R01196 or R10866. No gene is listed for this step.
Step 2: Pyruvate <=> Phosphoenolpyruvate. ATP + Pyruvate + H2O <=> AMP + Phosphoenolpyruvate + Orthophosphate (R00199, EC 2.7.9.2). Catalysed by pyruvate, water dikinase: ABD05_16205.
Step 3: Phosphoenolpyruvate <=> Oxaloacetate. Orthophosphate + Oxaloacetate <=> H2O + Phosphoenolpyruvate + CO2 (R00345, EC 4.1.1.31). Catalysed by phosphoenolpyruvate carboxylase: ABD05_02150.
Step 4: Oxaloacetate <=> (S)-Malate. Reaction R00342 (ABD05_16975), as in step 8 of reaction sequence 3.
Step 5: (S)-Malate <=> Fumarate. Reaction R01082 (ABD05_00980, ABD05_11060), as in step 7 of reaction sequence 3.
Step 6: Fumarate <=> Succinate. Reaction R02164 (ABD05_16955, sdhB, ABD05_16965, ABD05_16960), as in step 6 of reaction sequence 3.
Step 7: Succinate <=> Succinyl-CoA. ATP + Succinate + CoA <=> ADP + Orthophosphate + Succinyl-CoA (R00405, EC 6.2.1.5). Catalysed by succinyl-CoA synthetase alpha subunit: ABD05_03270; succinyl-CoA synthetase beta subunit: sucC (ABD05_03275).
Step 8: Succinyl-CoA <=> 2-Oxoglutarate. Reaction R01197. No gene is listed for this step.
Step 9: 2-Oxoglutarate <=> Isocitrate. Isocitrate + NADP+ <=> 2-Oxoglutarate + CO2 + NADPH + H+ (R00267, EC 1.1.1.42). Catalysed by isocitrate dehydrogenase: ABD05_02665, ABD05_02670.
Step 10: Isocitrate <=> cis-Aconitate. Isocitrate <=> cis-Aconitate + H2O (R01900, EC 4.2.1.3). Catalysed by aconitate hydratase: acnA; aconitate hydratase 2 / 2-methylisocitrate dehydratase: ABD05_26465.
Step 11: cis-Aconitate <=> Citrate. Citrate <=> cis-Aconitate + H2O (R01325, EC 4.2.1.3). Catalysed by aconitate hydratase: acnA; aconitate hydratase 2 / 2-methylisocitrate dehydratase: ABD05_26465.
Step 12: Citrate <=> (3S)-Citryl-CoA. Reaction R01322. No gene is listed for this step.
Step 13: (3S)-Citryl-CoA <=> Oxaloacetate + Acetyl-CoA. Reaction R00354. No gene is listed for this step.

[Reaction sequence 13 (genes listed for only part of it)]
Step 1: Phenylacetic acid <=> Phenylacetyl-CoA. ATP + Phenylacetic acid + CoA <=> AMP + Diphosphate + Phenylacetyl-CoA (R02539, EC 6.2.1.30). Catalysed by phenylacetate-CoA ligase: ABD05_08270, ABD05_27340.
Step 2: Phenylacetyl-CoA <=> 2-(1,2-Epoxy-1,2-dihydrophenyl)acetyl-CoA. Phenylacetyl-CoA + Oxygen + NADPH + H+ <=> 2-(1,2-Epoxy-1,2-dihydrophenyl)acetyl-CoA + H2O + NADP+ (R09838, EC 1.14.13.149). Catalysed by ring-1,2-phenylacetyl-CoA epoxidase subunit PaaA: ABD05_07265; ring-1,2-phenylacetyl-CoA epoxidase subunit PaaB: ABD05_07260; ring-1,2-phenylacetyl-CoA epoxidase subunit PaaC: ABD05_07255; ring-1,2-phenylacetyl-CoA epoxidase subunit PaaD: ABD05_07250; ring-1,2-phenylacetyl-CoA epoxidase subunit PaaE: ABD05_07245.
Step 3: 2-(1,2-Epoxy-1,2-dihydrophenyl)acetyl-CoA <=> 2-Oxepin-2(3H)-ylideneacetyl-CoA (R09837, EC 5.3.3.18). Catalysed by 2-(1,2-epoxy-1,2-dihydrophenyl)acetyl-CoA isomerase: ABD05_08280.
Step 4: 2-Oxepin-2(3H)-ylideneacetyl-CoA <=> 3-Oxo-5,6-dehydrosuberyl-CoA semialdehyde. Reaction R09836. No gene is listed for this step.
Step 5: 3-Oxo-5,6-dehydrosuberyl-CoA semialdehyde <=> 3-Oxo-5,6-dehydrosuberyl-CoA. Reaction R09820. No gene is listed for this step.
Step 6: 3-Oxo-5,6-dehydrosuberyl-CoA <=> 5-Carboxy-2-pentenoyl-CoA. 3-Oxo-5,6-dehydrosuberyl-CoA + CoA <=> 5-Carboxy-2-pentenoyl-CoA + Acetyl-CoA (R09839, EC 2.3.1.223). Catalysed by 2-(1,2-epoxy-1,2-dihydrophenyl)acetyl-CoA isomerase: ABD05_08280.
Step 7: 5-Carboxy-2-pentenoyl-CoA <=> (3S)-3-Hydroxyadipyl-CoA. 5-Carboxy-2-pentenoyl-CoA + H2O <=> (3S)-3-Hydroxyadipyl-CoA (R06942, EC 4.2.1.17). Catalysed by enoyl-CoA hydratase: ABD05_08295.
Step 8: (3S)-3-Hydroxyadipyl-CoA <=> 3-Oxoadipyl-CoA. (3S)-3-Hydroxyadipyl-CoA + NAD+ <=> 3-Oxoadipyl-CoA + NADH + H+ (R06941, EC 1.1.1.157). Catalysed by 3-hydroxybutyryl-CoA dehydrogenase: ABD05_18575, ABD05_27335, ABD05_31265.
Step 9: 3-Oxoadipyl-CoA <=> Succinyl-CoA. Succinyl-CoA + Acetyl-CoA <=> CoA + 3-Oxoadipyl-CoA (R00829, EC 2.3.1.16, 2.3.1.174). Catalysed by acetyl-CoA acyltransferase: ABD05_15715, ABD05_27725, ABD05_27755, ABD05_03615; 3-oxoadipyl-CoA thiolase: ABD05_08285, ABD05_22750.

[Reaction sequence 14 (genes listed for only part of it)]
Step 1: Glycine <=> L-Serine. 5,10-Methylenetetrahydrofolate + Glycine + H2O <=> Tetrahydrofolate + L-Serine (R00945, EC 2.1.2.1). Catalysed by glycine hydroxymethyltransferase: glyA (ABD05_09630), glyA (ABD05_23975).
Step 2: L-Serine <=> Hydroxypyruvate. Reaction R00588. No gene is listed for this step.
Step 3: Hydroxypyruvate <=> D-Glycerate. D-Glycerate + NAD+ <=> Hydroxypyruvate + NADH + H+ (R01388, EC 1.1.1.29, 1.1.1.81). Catalysed by glycerate dehydrogenase: ABD05_14380; glyoxylate/hydroxypyruvate/2-ketogluconate reductase: ABD05_11135, ABD05_14780; glyoxylate/hydroxypyruvate reductase: ABD05_04830, ABD05_33295.
Step 4: D-Glycerate <=> 2-Phospho-D-glycerate. D-Glycerate + ATP <=> 2-Phospho-D-glycerate + ADP (R08572, EC 2.7.1.165). Catalysed by glycerate 2-kinase: ABD05_15830.
Step 5: 2-Phospho-D-glycerate <=> Phosphoenolpyruvate. 2-Phospho-D-glycerate <=> Phosphoenolpyruvate + H2O (R00658, EC 4.2.1.11). Catalysed by enolase 1/2/3: eno (ABD05_00450).
Step 6: Phosphoenolpyruvate <=> Oxaloacetate. Reaction R00345 (ABD05_02150), as in step 3 of reaction sequence 12.
Step 7: Oxaloacetate <=> (S)-Malate. Reaction R00342 (ABD05_16975), as in step 8 of reaction sequence 3.
Step 8: (S)-Malate <=> L-Malyl-CoA. Reaction R01256. No gene is listed for this step.
Step 9: L-Malyl-CoA <=> Glyoxylate. Reaction R00473. No gene is listed for this step.
Step 10: Glyoxylate <=> Glycine. Reaction R00588. No gene is listed for this step.

[Reaction sequence 15 (genes listed for only part of it)]
Step 1: D-Galacturonate <=> D-Tagaturonate. Reaction R01983. No gene is listed for this step.
Step 2: D-Tagaturonate <=> D-Altronate. D-Altronate + NAD+ <=> D-Tagaturonate + NADH + H+ (R02555, EC 1.1.1.58). Catalysed by tagaturonate reductase: ABD05_28250.
Step 3: D-Altronate <=> 2-Dehydro-3-deoxy-D-gluconate. Reaction R01540. No gene is listed for this step.
Step 4: 2-Dehydro-3-deoxy-D-gluconate <=> 2-Dehydro-3-deoxy-6-phospho-D-gluconate. ATP + 2-Dehydro-3-deoxy-D-gluconate <=> ADP + 2-Dehydro-3-deoxy-6-phospho-D-gluconate (R01541, EC 2.7.1.45). Catalysed by 2-dehydro-3-deoxygluconokinase: ABD05_14790, ABD05_15090.
Step 5: 2-Dehydro-3-deoxy-6-phospho-D-gluconate <=> Pyruvate + D-Glyceraldehyde 3-phosphate. Reaction R05605 (ABD05_08875), as in step 4 of reaction sequence 5.

[Reaction sequence 16 (genes listed for only part of it)]
Step 1: S,S-Dimethyl-beta-propiothetin <=> 3-(Methylthio)propanoate. Reaction R10333. No gene is listed for this step.
Step 2: 3-(Methylthio)propanoate <=> 3-(Methylthio)propanoyl-CoA. ATP + 3-(Methylthio)propanoate + CoA <=> AMP + Diphosphate + 3-(Methylthio)propanoyl-CoA (R10820, EC 6.2.1.44). Catalysed by 3-(methylthio)propionyl---CoA ligase: ABD05_15730, ABD05_29065.
Step 3: 3-(Methylthio)propanoyl-CoA <=> 3-(Methylthio)acryloyl-CoA. 3-(Methylthio)propanoyl-CoA + Acceptor <=> 3-(Methylthio)acryloyl-CoA + Reduced acceptor (R11130, EC 1.3.99.41). Catalysed by 3-(methylsulfanyl)propanoyl-CoA dehydrogenase: ABD05_03625, ABD05_10930, ABD05_31250.
Step 4: 3-(Methylthio)acryloyl-CoA <=> Methanethiol + Acetaldehyde. Reaction R10936. No gene is listed for this step.

[Further reactions]
  Acetyl-CoA <=> Malonyl-CoA. ATP + Acetyl-CoA + HCO3- <=> ADP + Orthophosphate + Malonyl-CoA (R00742, EC 6.4.1.2). Catalysed by acetyl-CoA carboxylase, biotin carboxylase subunit: ABD05_08610; acetyl-CoA carboxylase carboxyl transferase subunit alpha: ABD05_00305; acetyl-CoA carboxylase carboxyl transferase subunit beta: ABD05_16820; acetyl-CoA carboxylase biotin carboxyl carrier protein: ABD05_08615.
  3-Hydroxypropionyl-CoA <=> Propenoyl-CoA. 3-Hydroxypropionyl-CoA <=> Propenoyl-CoA + H2O (R03045, EC 4.2.1.17). Catalysed by enoyl-CoA hydratase: ABD05_08295.
  Propenoyl-CoA <=> Propanoyl-CoA. Propanoyl-CoA + NADP+ <=> Propenoyl-CoA + NADPH + H+ (R00919, EC 1.3.1.-). Catalysed by acrylyl-CoA reductase (NADPH): ABD05_22710, ABD05_30505.
  3-Methylfumaryl-CoA <=> (3S)-Citramalyl-CoA. 3-Methylfumaryl-CoA + H2O <=> (3S)-Citramalyl-CoA (R09282, EC 4.2.1.153). Catalysed by 3-methylfumaryl-CoA hydratase: ABD05_34465.
  Crotonoyl-CoA <=> (S)-3-Hydroxybutanoyl-CoA. (S)-3-Hydroxybutanoyl-CoA <=> Crotonoyl-CoA + H2O (R03026, EC 4.2.1.17). Catalysed by enoyl-CoA hydratase: ABD05_08295.
  (S)-3-Hydroxybutanoyl-CoA <=> Acetoacetyl-CoA. (S)-3-Hydroxybutanoyl-CoA + NAD+ <=> Acetoacetyl-CoA + NADH + H+ (R01975, EC 1.1.1.35). Catalysed by 3-hydroxyacyl-CoA dehydrogenase: ABD05_03620, ABD05_04435, ABD05_15725.
  Acetoacetyl-CoA <=> Acetyl-CoA. 2 Acetyl-CoA <=> CoA + Acetoacetyl-CoA (R00238, EC 2.3.1.16, 2.3.1.9). Catalysed by acetyl-CoA C-acetyltransferase: ABD05_03895, ABD05_15085, ABD05_15130, ABD05_15715, ABD05_27725, ABD05_27755, ABD05_28520, ABD05_31260, ABD05_34715; acetyl-CoA acyltransferase: ABD05_15715, ABD05_27725, ABD05_27755, ABD05_03615.
  Acetoacetyl-CoA <=> (R)-3-Hydroxybutanoyl-CoA. (R)-3-Hydroxybutanoyl-CoA + NADP+ <=> Acetoacetyl-CoA + NADPH + H+ (R01977, EC 1.1.1.36). Catalysed by acetoacetyl-CoA reductase: ABD05_03890, ABD05_15125.
  (R)-3-Hydroxybutanoyl-CoA <=> Crotonoyl-CoA. (R)-3-Hydroxybutanoyl-CoA <=> Crotonoyl-CoA + H2O (R03027, EC 4.2.1.55). Catalysed by 3-hydroxybutyryl-CoA dehydratase: ABD05_33140.
  Oxaloacetate + Acetyl-CoA <=> Citrate. Citrate + CoA <=> Acetyl-CoA + H2O + Oxaloacetate (R00351, EC 2.3.3.1, 2.3.3.5). Catalysed by citrate synthase: ABD05_02720, gltA (ABD05_16940); 2-methylcitrate synthase: ABD05_22195.
  Isocitrate <=> Oxalosuccinate. Isocitrate + NADP+ <=> Oxalosuccinate + NADPH + H+ (R01899, EC 1.1.1.42). Catalysed by isocitrate dehydrogenase: ABD05_02665, ABD05_02670.
  Oxalosuccinate <=> 2-Oxoglutarate. Oxalosuccinate <=> 2-Oxoglutarate + CO2 (R00268, EC 1.1.1.42). Catalysed by isocitrate dehydrogenase: ABD05_02665, ABD05_02670.
  2-Oxoglutarate <=> L-Glutamate. L-Glutamate + NADP+ + H2O <=> 2-Oxoglutarate + Ammonia + NADPH + H+ (R00248, EC 1.4.1.13, 1.4.1.3). Catalysed by glutamate dehydrogenase (NAD(P)+): ABD05_08915; glutamate synthase (NADPH) large chain: ABD05_07670; glutamate synthase (NADPH) small chain: gltD (ABD05_07675).
  5-Aminopentanoate <=> 5-Oxopentanoate. 5-Aminopentanoate + 2-Oxoglutarate <=> 5-Oxopentanoate + L-Glutamate (R02274, EC 2.6.1.48). Catalysed by 4-aminobutyrate aminotransferase / (S)-3-amino-2-methylpropionate transaminase / 5-aminovalerate transaminase: ABD05_25030.
  5-Oxopentanoate <=> Glutarate. 5-Oxopentanoate + NAD+ + H2O <=> Glutarate + NADH + H+ (R02401, EC 1.2.1.20). Catalysed by succinate-semialdehyde dehydrogenase / glutarate-semialdehyde dehydrogenase: gabD (ABD05_19755), gabD (ABD05_22775), ABD05_22870, gabD (ABD05_25005), ABD05_28475, gabD (ABD05_33310), ABD05_33410.
  Glutarate <=> Glutaryl-CoA. Glutarate + Succinyl-CoA <=> Glutaryl-CoA + Succinate (R13035, EC 2.8.3.-). Catalysed by glutaryl-CoA transferase: ABD05_12855.
  Glutaryl-CoA <=> Crotonoyl-CoA. Glutaryl-CoA + Electron-transferring flavoprotein <=> Crotonoyl-CoA + Reduced electron-transferring flavoprotein + CO2 (R02488, EC 1.3.8.6). Catalysed by glutaryl-CoA dehydrogenase: ABD05_09685.
  L-Lysine <=> D-Lysine (R00460, EC 5.1.1.10). Catalysed by amino-acid racemase: ABD05_00630.
  D-Lysine <=> 6-Amino-2-oxohexanoate (R13034). Catalysed by D-lysine oxidase: ABD05_09855, ABD05_21760, ABD05_24200.
  Delta1-Piperideine-2-carboxylate <=> L-Pipecolate. L-Pipecolate + NADP+ <=> Delta1-Piperideine-2-carboxylate + NADPH + H+ (R02203, EC 1.5.1.1, 1.5.1.21). Catalysed by delta1-piperideine-2-carboxylate reductase: ABD05_29840; 1-piperideine-2-carboxylate/1-pyrroline-2-carboxylate reductase [NAD(P)H]: ABD05_28725.
  L-2-Aminoadipate 6-semialdehyde <=> L-2-Aminoadipate (R13037). Catalysed by L-aminoadipate-semialdehyde dehydrogenase: ABD05_23240.
  (R)-2-Hydroxyglutarate <=> 2-Oxoglutarate (R13036, EC 1.1.-.-). Catalysed by (R)-2-hydroxyglutarate dehydrogenase: ABD05_34385.
  trans-Cinnamate <=> cis-3-(3-Carboxyethenyl)-3,5-cyclohexadiene-1,2-diol. trans-Cinnamate + Oxygen + NADH + H+ <=> cis-3-(3-Carboxyethenyl)-3,5-cyclohexadiene-1,2-diol + NAD+ (R06783, EC 1.14.12.19). Catalysed by 3-phenylpropionate/trans-cinnamate dioxygenase ferredoxin reductase component: ABD05_03430, ABD05_26445; 3-phenylpropionate/trans-cinnamate dioxygenase ferredoxin component: ABD05_03435, ABD05_26385.
  trans-3-Hydroxycinnamate <=> trans-2,3-Dihydroxycinnamate. trans-3-Hydroxycinnamate + Oxygen + NADH + H+ <=> trans-2,3-Dihydroxycinnamate + H2O + NAD+ (R06787, EC 1.14.13.127). Catalysed by 3-(3-hydroxy-phenyl)propionate hydroxylase: ABD05_09705, ABD05_33420.
  p-Tolualdehyde <=> Toluate. p-Tolualdehyde + NADP+ + H2O <=> Toluate + NADPH + H+ (R05289, EC 1.2.1.28). Catalysed by benzaldehyde dehydrogenase (NAD): ABD05_02970, ABD05_28230.
  2-Methylbenzaldehyde <=> o-Toluate. 2-Methylbenzaldehyde + NADP+ + H2O <=> o-Toluate + NADPH + H+ (R05663, EC 1.2.1.28). Catalysed by benzaldehyde dehydrogenase (NAD): ABD05_02970, ABD05_28230.
  3-Methylbenzaldehyde <=> m-Methylbenzoate. 3-Methylbenzaldehyde + NADP+ + H2O <=> m-Methylbenzoate + NADPH + H+ (R05664, EC 1.2.1.28). Catalysed by benzaldehyde dehydrogenase (NAD): ABD05_02970, ABD05_28230.
  Acetate <=> Acetyl-CoA. ATP + Acetate + CoA <=> AMP + Diphosphate + Acetyl-CoA (R00235, EC 6.2.1.1). Catalysed by acetyl-CoA synthetase: ABD05_00965, ABD05_12335, ABD05_24480, ABD05_34705.
  10-Formyltetrahydrofolate <=> 5,10-Methenyltetrahydrofolate. 5,10-Methenyltetrahydrofolate + H2O <=> 10-Formyltetrahydrofolate + H+ (R01655, EC 3.5.4.9). Catalysed by methylenetetrahydrofolate dehydrogenase (NADP+) / methenyltetrahydrofolate cyclohydrolase: ABD05_00615.
  5,10-Methenyltetrahydrofolate <=> 5,10-Methylenetetrahydrofolate. 5,10-Methylenetetrahydrofolate + NADP+ <=> 5,10-Methenyltetrahydrofolate + NADPH (R01220, EC 1.5.1.5). Catalysed by methylenetetrahydrofolate dehydrogenase (NADP+) / methenyltetrahydrofolate cyclohydrolase: ABD05_00615.

Name of this pathway: Microbial metabolism in diverse environments - Burkholderia pyrrocinia
KEGG pathway bpyr01120
Class: Pathway map
